One subsystem of metaCyc (sthiele/pyasp), a genome-scale metabolic model of an organism or community that the file does not name: 7 reactions.
The model file names no subsystems; reactions are grouped by the subsystem or pathway that their identifiers have in BiGG, VMH, KEGG or MetaCyc, so a group may be only a fragment of its pathway.

1. RXN-11347
   UDP-N-acetylmuramoyl-L-alanyl-gamma-D-glutamyl-L-lysyl-D-alanine: C37H57N8O25P2 + di-trans,poly-cis-undecaprenyl phosphate: C55H89O4P <=> N-acetylmuramoyl-L-alanyl-gamma-D-glutamyl-L-lysyl- D-alanyl-diphosphoundecaprenol: C83H135N6O20P2 + uridine-5'-phosphate: C9H11N2O9P  (CCO-CYTOSOL)

2. RXN-11346
   N-acetylmuramoyl-L-alanyl-gamma-D-glutamyl-L-lysyl- D-alanyl-diphosphoundecaprenol: C83H135N6O20P2 + UDP-alpha-N-acetyl-D-glucosamine: C17H25N3O17P2 <=> H+: H + N-acetylmuramoyl-L-alanyl-D-glutamyl-L-lysyl-D-alanine-diphosphoundecaprenyl-N-acetylglucosamine: C91H148N7O25P2 + UDP: C9H11N2O12P2  (CCO-CYTOSOL)

3. RXN-11345
   H+: H + N-acetylmuramoyl-L-alanyl-D-glutamyl-L-lysyl-D-alanine-diphosphoundecaprenyl-N-acetylglucosamine: C91H148N7O25P2 + ammonia: H3N <=> N-acetylmuramoyl-L-alanyl-D-isoglutaminyl-L-lysyl-D-alanyl-diphosphoundecaprenyl-N-acetylglucosamine: C91H150N8O24P2 + H2O: H2O  (CCO-CYTOSOL)

4. RXN-11344
   N-acetylmuramoyl-L-alanyl-D-isoglutaminyl-L-lysyl-D-alanyl-diphosphoundecaprenyl-N-acetylglucosamine: C91H150N8O24P2 + D-aspartate: C4H6NO4 + ATP: C10H13N5O13P3 <=> 2 H+: H + N-acetylmuramoyl-L-alanyl-D-isoglutaminyl-N-(beta-D-asparatyl)-L-lysyl-D-alanine-diphosphoundecaprenyl-N-acetylglucosamine: C95H154N9O27P2 + ADP: C10H12N5O10P2 + phosphate: HO4P  (CCO-CYTOSOL)

5. RXN-11343
   N-acetylmuramoyl-L-alanyl-D-isoglutaminyl-N-(beta-D-asparatyl)-L-lysyl-D-alanine-diphosphoundecaprenyl-N-acetylglucosamine: C95H154N9O27P2 + ammonium: H4N <=> N-acetylmuramoyl-L-alanyl-D-isoglutaminyl-N-(beta-D-asparaginyl)-L-lysyl-D-alanine-diphosphoundecaprenyl-N-acetylglucosamine: C95H156N10O26P2 + H2O: H2O  (CCO-CYTOSOL)

6. RXN-11348
   2 N-acetylmuramoyl-L-alanyl-D-isoglutaminyl-N-(beta-D-asparaginyl)-L-lysyl-D-alanine-diphosphoundecaprenyl-N-acetylglucosamine: C95H156N10O26P2 <=> H+: H + a peptidoglycan dimer (tetrapeptide): C135H222N20O45P2 + di-trans,poly-cis-undecaprenyl diphosphate: C55H89O7P2  (CCO-CYTOSOL)

7. RXN-11349
   2 a peptidoglycan dimer (tetrapeptide): C135H222N20O45P2 + 3 H2O: H2O <=> a peptidoglycan tetramer with L,D cross-links (L-lys-D-Asn-L-Lys): C203H332N36O78P2 + di-trans,poly-cis-undecaprenyl diphosphate: C55H89O7P2 + 4 D-alanine: C3H7NO2  (CCO-CYTOSOL)

Subsystem: peptidoglycan biosynthesis V (beta-lactam resistance)